One subsystem of AGORA2 Escherichia coli 4 0522, a genome-scale metabolic model of Escherichia coli 4 0522, version 2.01: 8 reactions and 17 genes.

reaction | equation | compartment | EC | gene rule | PMID
Aminobutyraldehyde Dehydrogenase | 4-Aminobutanal + H2O + NAD+ => 4-Aminobutanoate + 2 H+ + NADH | cytosol | 1.2.1.-, 1.2.1.19, 1.2.1.3 | (WP_001075711.1 or WP_000183978.1 or WP_000153502.1) or EC40522_RS08105 or (WP_000799956.1 or EC40522_RS11360 or WP_001289165.1) | -
4-Aminobutyraldehyde:nad[c]+ oxidoreductase | 4-Aminobutanal + H2O + NADP+ <=> 4-Aminobutanoate + 2 H+ + NADPH | cytosol | 1.2.1.3 | WP_000153502.1 or WP_000183978.1 or WP_001075711.1 | -
Aspartate 1-Decarboxylase | L-aspartate + H+ => beta-alanine + CO2 | cytosol | 4.1.1.11, 4.1.1.15 | 869681.4.1120.peg | -
beta-Alanyl-N(pai)-methyl-L-histidine hydrolase | Anserine + H2O <=> 3-Methylhistidine + beta-alanine | cytosol | - | WP_000444561.1 | -
N-(D-1-carboxyethyl)-beta-alanine:NAD+ oxidoreductase(beta-alanine-forming) | beta-Alanopine + H2O + NAD+ <=> beta-alanine + H+ + NADH + Pyruvate | cytosol | - | EC40522_RS13615 or EC40522_RS21855 or WP_000624375.1 | -
N-Acetyl-beta-alanine amidohydrolase | H2O + N-Acetyl-beta-alanine <=> Acetate + beta-alanine | cytosol | - | WP_000271153.1 or EC40522_RS15090 or WP_001324786.1 | -
beta-Alanyl-CoA cmmonia-lyase | beta-Alanyl-CoA <=> H+ + Ammonium + acryloyl-CoA(4-) | cytosol | - | EC40522_RS02395 or WP_001230069.1 | -
Beta-Aminopropion Aldehyde:NAD+ Oxidoreductase | beta-Aminopropion aldehyde + H2O + NAD+ => beta-alanine + 2 H+ + NADH | cytosol | - | WP_001075711.1 or WP_000183978.1 or WP_000153502.1 | -

Genes: WP_001075711.1, WP_000183978.1, WP_000153502.1, EC40522_RS08105, WP_000799956.1, EC40522_RS11360, WP_001289165.1, 869681.4.1120.peg, EC40522_RS02395, WP_001230069.1, WP_000444561.1, EC40522_RS13615, EC40522_RS21855, WP_000624375.1, WP_000271153.1, EC40522_RS15090, WP_001324786.1

Subsystem: Beta-alanine metabolism